One subsystem of KBase model GCF_000196615.1, a genome-scale metabolic model of Erwinia billingiae Eb661: 24 reactions and 45 genes.
The model file names no subsystems; reactions are grouped by the subsystem or pathway that their identifiers have in BiGG, VMH, KEGG or MetaCyc, so a group may be only a fragment of its pathway.

1. ATP:oxaloacetate carboxy-lyase (transphosphorylating;phosphoenolpyruvate-forming), EC 4.1.1.49
   ATP + Oxaloacetate → ADP + CO2 + Phosphoenolpyruvate  (cytosol)
   Genes: pckA

2. ATP:pyruvate 2-O-phosphotransferase, EC 2.7.1.40
   ATP + Pyruvate ⇌ ADP + Phosphoenolpyruvate + H+  (cytosol)
   Genes: pykF and pyk

3. 2-phospho-D-glycerate hydro-lyase (phosphoenolpyruvate-forming), EC 4.2.1.11
   2-Phospho-D-glycerate ⇌ H2O + Phosphoenolpyruvate  (cytosol)
   Genes: eno and eno

4. Salicin 6-phosphate glucohydrolase, EC 3.2.1.86
   H2O + Salicin-6P → beta-D-Glucose 6-phosphate + Saligenin  (cytosol)
   Genes: EBC_RS10470 or (EBC_RS04875 and EBC_RS19915 and EBC_RS21605)

5. beta-D-Glucose 6-phosphate ketol-isomerase, EC 5.3.1.9
   beta-D-Glucose 6-phosphate ⇌ D-fructose-6-phosphate  (cytosol)
   Genes: pgi

6. ATP:beta-D-glucose 6-phosphotransferase, EC 2.7.1.1, 2.7.1.2
   ATP + beta-D-Glucose ⇌ ADP + H+ + beta-D-Glucose 6-phosphate  (cytosol)
   Genes: glk and EBC_RS20655

7. alpha-D-Glucose 6-phosphate ketol-isomerase, EC 5.1.3.15, 5.3.1.9
   D-glucose-6-phosphate ⇌ beta-D-Glucose 6-phosphate  (cytosol)
   Genes: pgi

8. D-Glyceraldehyde-3-phosphate:NAD+ oxidoreductase(phosphorylating), EC 1.2.1.12, 1.2.1.59
   NAD + Phosphate + Glyceraldehyde3-phosphate ⇌ NADH + H+ + 1,3-Bisphospho-D-glycerate  (cytosol)
   Genes: gapA

9. ATP:3-phospho-D-glycerate 1-phosphotransferase, EC 2.7.2.3
   ATP + 3-Phosphoglycerate ⇌ ADP + 1,3-Bisphospho-D-glycerate  (cytosol)
   Genes: pgk

10. 3-Phospho-D-glyceroyl phosphate phosphohydrolase, EC 3.6.1.7
   H2O + 1,3-Bisphospho-D-glycerate → Phosphate + H+ + 3-Phosphoglycerate  (cytosol)
   Genes: yccX

11. 2-Phospho-D-glycerate 2,3-phosphomutase, EC 5.4.2.1, 5.4.2.11, 5.4.2.12
   2-Phospho-D-glycerate ⇌ 3-Phosphoglycerate  (cytosol)
   Genes: EBC_RS00495 and gpmA and gpmB

12. (S)-Lactate:NAD+ oxidoreductase, EC 1.1.1.27
   NAD + L-Lactate ⇌ NADH + Pyruvate + H+  (cytosol)
   Genes: lldD and EBC_RS24160 and EBC_RS12990

13. pyruvate:thiamin diphosphate acetaldehydetransferase (decarboxylating), EC 1.2.4.1, 2.2.1.6, 4.1.1.1
   Pyruvate + TPP + H+ → CO2 + 2-Hydroxyethyl-ThPP  (cytosol)
   Genes: EBC_RS17940 or (ilvN and ilvM and ilvI and ilvG) or alsS or aceE

14. 2-(alpha-Hydroxyethyl)thiamine diphosphate:lipoamide, EC 1.2.4.1
   Lipoamide + 2-Hydroxyethyl-ThPP ⇌ TPP + S-Acetyldihydrolipoamide  (cytosol)
   Genes: aceE

15. rxn00544, EC 4.1.1.1
   TPP + Acetaldehyde ⇌ 2-Hydroxyethyl-ThPP  (cytosol)
   Genes: EBC_RS17940

16. acetyl-CoA:enzyme N6-(dihydrolipoyl)lysine S-acetyltransferase, EC 2.3.1.12
   Acetyl-CoA + Dihydrolipoamide ⇌ CoA + S-Acetyldihydrolipoamide  (cytosol)
   Genes: aceF

17. D-glyceraldehyde-3-phosphate aldose-ketose-isomerase, EC 5.3.1.1
   Glyceraldehyde3-phosphate ⇌ Glycerone-phosphate  (cytosol)
   Genes: EBC_RS22995 or (EBC_RS18260 and tpiA)

18. glycogen synthase (ADPGlc), EC 2.4.1.21
   ADPglucose + glycogen(n-1) ⇌ ADP + Glycogen  (cytosol)
   Genes: glgA

19. Arbutin 6-phosphate glucohydrolase, EC 3.2.1.86
   H2O + Arbutin-6P → Quinol + beta-D-Glucose 6-phosphate  (cytosol)
   Genes: EBC_RS10470 or (EBC_RS04875 and EBC_RS19915 and EBC_RS21605)

20. Ethanol:NAD+ oxidoreductase, EC 1.1.1.1, 1.1.1.71
   NAD + Ethanol ⇌ NADH + H+ + Acetaldehyde  (cytosol)
   Genes: adhE and ahr and EBC_RS07725 and EBC_RS14665 and EBC_RS24195 and EBC_RS03190 and EBC_RS05475

21. Acetaldehyde:NAD+ oxidoreductase, EC 1.2.1.3, 1.2.1.5
   H2O + NAD + Acetaldehyde → NADH + Acetate + 2 H+  (cytosol)
   Genes: EBC_RS15905 and exaC and EBC_RS12480

22. Acetate:CoA ligase (AMP-forming), EC 6.2.1.1
   ATP + CoA + Acetate ⇌ PPi + AMP + Acetyl-CoA + H+  (cytosol)
   Genes: acs

23. alpha-D-Glucose 1-phosphate 1,6-phosphomutase, EC 5.4.2.2, 5.4.2.5
   Glucose-1-phosphate ⇌ D-glucose-6-phosphate  (cytosol)
   Genes: pgm

24. D-glucose 1-epimerase, EC 5.1.3.3
   D-Glucose ⇌ beta-D-Glucose  (cytosol)
   Genes: galM

Subsystem: Glycolysis / Gluconeogenesis